Stilbenoid, diarylheptanoid and gingerol biosynthesis in Bacillus amyloliquefaciens (strain FZB42)
Subsystem of Path2Models BMID000000140851, a genome-scale metabolic model of Bacillus amyloliquefaciens (strain FZB42). It holds 1 reaction and 1 gene.
The model assigns no subsystems; reactions are grouped by the KEGG pathway of their KEGG reaction, so a group may be only a fragment of its pathway. Arrows are two-way because the pipeline did not curate directions.

1. R04257 (MNXR59619_i), EC 1.14.-.-
   piceatannol <=> trans-resveratrol  (intracellular)
   Genes: RBAM_RS06220